blankName (JBiaggi/GECKO): Transport, vacuolar membrane
Organism: Yarrowia lipolytica CLIB122
14 reactions.

- H2O [cytoplasm] -> H2O [vacuolar membrane]. H2O transport, cytoplasm-vacuolar membrane, no gene assigned.
- H2O [vacuolar membrane] -> H2O [cytoplasm]. H2O transport, cytoplasm-vacuolar membrane (reversible), no gene assigned.
- phosphate [cytoplasm] -> phosphate [vacuolar membrane]. phosphate transport, cytoplasm-vacuolar membrane, no gene assigned.
- phosphate [vacuolar membrane] -> phosphate [cytoplasm]. phosphate transport, cytoplasm-vacuolar membrane (reversible), no gene assigned.
- ATP [cytoplasm] -> ATP [vacuolar membrane]. ATP transport, cytoplasm-vacuolar membrane, no gene assigned.
- ATP [vacuolar membrane] -> ATP [cytoplasm]. ATP transport, cytoplasm-vacuolar membrane (reversible), no gene assigned.
- ADP [cytoplasm] -> ADP [vacuolar membrane]. ADP transport, cytoplasm-vacuolar membrane, no gene assigned.
- ADP [vacuolar membrane] -> ADP [cytoplasm]. ADP transport, cytoplasm-vacuolar membrane (reversible), no gene assigned.
- CO2 [cytoplasm] -> CO2 [vacuolar membrane]. carbon dioxide transport, cytoplasm-vacuolar membrane, no gene assigned.
- CO2 [vacuolar membrane] -> CO2 [cytoplasm]. carbon dioxide transport, cytoplasm-vacuolar membrane (reversible), no gene assigned.
- H+_p+1 [cytoplasm] -> H+_p+1 [vacuolar membrane]. H+ transport, cytoplasm-vacuolar membrane, no gene assigned.
- H+_p+1 [vacuolar membrane] -> H+_p+1 [cytoplasm]. H+ transport, cytoplasm-vacuolar membrane (reversible), no gene assigned.
- 1-phosphatidyl-1D-myo-inositol 3,5-bisphosphate [vacuolar membrane] -> 1-phosphatidyl-1D-myo-inositol 3,5-bisphosphate [cytoplasm]. 1-phosphatidyl-1D-myo-inositol 3,5-bisphosphate transport, vacuolar membrane-cytoplasm, no gene assigned.
- 1-phosphatidyl-1D-myo-inositol 3,5-bisphosphate [cytoplasm] -> 1-phosphatidyl-1D-myo-inositol 3,5-bisphosphate [vacuolar membrane]. 1-phosphatidyl-1D-myo-inositol 3,5-bisphosphate transport, vacuolar membrane-cytoplasm (reversible), no gene assigned.